Carnitine shuttle (cytosolic) in Homo sapiens
Subsystem of model (SysBioChalmers/EnzymeConstrained_humanModels), a genome-scale metabolic model of Homo sapiens. It holds 55 reactions and 2 genes.

reaction | equation | compartment | EC | gene rule | PMID
HMR_2591 | CoA + O-acetylcarnitine ⇌ acetyl-CoA + L-carnitine | cytosol | 2.3.1.21 | CPT1A or CPT1B | 14598172, 2351134, 6361812, 8132483
HMR_0159 | butyryl-CoA + L-carnitine ⇌ CoA + O-butanoylcarnitine | cytosol | 2.3.1.21 | CPT1A or CPT1B | 12133002, 4475632, 5810070
HMR_2594 | CoA + O-propanoylcarnitine ⇌ L-carnitine + propanoyl-CoA | cytosol | 2.3.1.21 | CPT1A or CPT1B | 12133002, 4475632, 5810070
HMR_2599 | CoA + malonyl-carnitin ⇌ L-carnitine + malonyl-CoA | cytosol | 2.3.1.21 | CPT1A or CPT1B | 1735445, 1988962, 2355017, 6361812, 7892212
Carnitine O-Palmitoyltransferase | CoA + dodecanoylcarnitine ⇌ lauroyl-CoA + L-carnitine | cytosol | 2.3.1.21 | CPT1A or CPT1B | -
HMR_2605 | CoA + tridecanoylcarnitine ⇌ L-carnitine + tridecanoyl-CoA | cytosol | 2.3.1.21 | CPT1A or CPT1B | -
Carnitine O-Palmitoyltransferase | CoA + tetradecanoylcarnitine ⇌ L-carnitine + myristoyl-CoA | cytosol | 2.3.1.21 | CPT1A or CPT1B | -
Carnitine O-Palmitoyltransferase | (9E)-tetradecenoyl-CoA + L-carnitine ⇌ CoA + tetradecenoylcarnitine(5) | cytosol | 2.3.1.21 | CPT1A or CPT1B | -
HMR_2614 | (7Z)-tetradecenoyl-CoA + L-carnitine ⇌ CoA + tetradecenoylcarnitine(7) | cytosol | 2.3.1.21 | CPT1A or CPT1B | -
Carnitine O-Palmitoyltransferase | 5-tetradecenoyl-CoA + L-carnitine ⇌ CoA + tetradecenoylcarnitine(9) | cytosol | 2.3.1.21 | CPT1A or CPT1B | -
HMR_2623 | CoA + pentadecanoylcarnitine ⇌ L-carnitine + pentadecanoyl-CoA | cytosol | 2.3.1.21 | CPT1A or CPT1B | -
HMR_2626 | CoA + L-palmitoylcarnitine ⇌ L-carnitine + palmitoyl-CoA | cytosol | 2.3.1.21 | CPT1A or CPT1B | 1735445, 1988962, 2355017, 6361812, 7892212, 14517221, 9691089, 11790793, 14711372, 11356169, 9344464
Carnitine O-Palmitoyltransferase | 7-hexadecenoyl-CoA + L-carnitine ⇌ CoA + hexadecenoylcarnitine(9) | cytosol | 2.3.1.21 | CPT1A or CPT1B | -
HMR_2636 | CoA + palmitoleoyl-carnitine ⇌ L-carnitine + palmitoleoyl-CoA | cytosol | 2.3.1.21 | CPT1A or CPT1B | 1735445, 1988962, 2355017, 6361812, 7892212
HMR_2642 | CoA + heptadecanoylcarnitine ⇌ heptadecanoyl-CoA + L-carnitine | cytosol | 2.3.1.21 | CPT1A or CPT1B | -
Carnitine O-Palmitoyltransferase | (10Z)-heptadecenoyl-CoA + L-carnitine ⇌ CoA + heptadecenoylcarnitine(7) | cytosol | 2.3.1.21 | CPT1A or CPT1B | -
Carnitine O-Palmitoyltransferase | 9-heptadecenoyl-CoA + L-carnitine ⇌ CoA + heptadecenoylcarnitine(8) | cytosol | 2.3.1.21 | CPT1A or CPT1B | -
HMR_2654 | CoA + stearoylcarnitine ⇌ L-carnitine + stearoyl-CoA | cytosol | 2.3.1.21 | CPT1A or CPT1B | -
Carnitine O-Palmitoyltransferase | (13Z)-octadecenoyl-CoA + L-carnitine ⇌ CoA + octadecenoylcarnitine(5) | cytosol | 2.3.1.21 | CPT1A or CPT1B | -
HMR_2660 | CoA + octadecenoylcarnitine(7) ⇌ cis-vaccenoyl-CoA + L-carnitine | cytosol | 2.3.1.21 | CPT1A or CPT1B | -
HMR_2663 | CoA + L-oleoylcarnitine ⇌ L-carnitine + oleoyl-CoA | cytosol | 2.3.1.21 | CPT1A or CPT1B | 1735445, 1988962, 2355017, 6361812, 7892212
Carnitine O-Palmitoyltransferase | (9E)-octadecenoyl-CoA + L-carnitine ⇌ (9E)-octadecenoylcarnitine + CoA | cytosol | 2.3.1.21 | CPT1A or CPT1B | -
Carnitine O-Palmitoyltransferase | (7Z)-octadecenoyl-CoA + L-carnitine ⇌ CoA + octadecenoylcarnitine(11) | cytosol | 2.3.1.21 | CPT1A or CPT1B | -
HMR_2672 | (6Z,9Z)-octadecadienoyl-CoA + L-carnitine ⇌ (6Z,9Z)-octadecadienoylcarnitine + CoA | cytosol | 2.3.1.21 | CPT1A or CPT1B | -
Carnitine O-Palmitoyltransferase | CoA + nonadecanoylcarnitine ⇌ L-carnitine + nonadecanoyl-CoA | cytosol | 2.3.1.21 | CPT1A or CPT1B | -
HMR_2678 | CoA + eicosanoylcarnitine ⇌ eicosanoyl-CoA + L-carnitine | cytosol | 2.3.1.21 | CPT1A or CPT1B | -
Carnitine O-Palmitoyltransferase | (13Z)-eicosenoyl-CoA + L-carnitine ⇌ CoA + eicosenoylcarnitine(7) | cytosol | 2.3.1.21 | CPT1A or CPT1B | -
Carnitine O-Palmitoyltransferase | (11Z)-eicosenoyl-CoA + L-carnitine ⇌ CoA + eicosenoylcarnitine(9) | cytosol | 2.3.1.21 | CPT1A or CPT1B | -
Carnitine O-Palmitoyltransferase | 9-eicosenoyl-CoA + L-carnitine ⇌ CoA + eicosenoylcarnitine(11) | cytosol | 2.3.1.21 | CPT1A or CPT1B | -
Carnitine O-Palmitoyltransferase | (8Z,11Z)-eicosadienoyl-CoA + L-carnitine ⇌ (8Z,11Z)-eicosadienoylcarnitine + CoA | cytosol | 2.3.1.21 | CPT1A or CPT1B | -
Carnitine O-Palmitoyltransferase | (5Z,8Z,11Z)-eicosatrienoyl-CoA + L-carnitine ⇌ (5Z,8Z,11Z)-eicosatrienoylcarnitine + CoA | cytosol | 2.3.1.21 | CPT1A or CPT1B | -
Carnitine O-Palmitoyltransferase | CoA + heneicosanoylcarnitine ⇌ heneicosanoyl-CoA + L-carnitine | cytosol | 2.3.1.21 | CPT1A or CPT1B | -
Carnitine O-Palmitoyltransferase | CoA + docosanoylcarnitine ⇌ docosanoyl-CoA + L-carnitine | cytosol | 2.3.1.21 | CPT1A or CPT1B | -
Carnitine O-Palmitoyltransferase | (13Z)-docosenoyl-CoA + L-carnitine ⇌ CoA + docosenoylcarnitine | cytosol | 2.3.1.21 | CPT1A or CPT1B | -
Carnitine O-Palmitoyltransferase | (11Z)-docosenoyl-CoA + L-carnitine ⇌ CoA + docosenoylcarnitine(11) | cytosol | 2.3.1.21 | CPT1A or CPT1B | -
Carnitine O-Palmitoyltransferase | CoA + octadecatrienoylcarnitine ⇌ L-carnitine + linolenoyl-CoA | cytosol | 2.3.1.21 | CPT1A or CPT1B | -
HMR_2714 | (6Z,9Z,12Z,15Z)-octadecatetraenoyl-CoA + L-carnitine ⇌ (6Z,9Z,12Z,15Z)-octadecatetraenoylcarnitine + CoA | cytosol | 2.3.1.21 | CPT1A or CPT1B | -
HMR_2717 | (8Z,11Z,14Z,17Z)-eicosatetraenoyl-CoA + L-carnitine ⇌ (8Z,11Z,14Z,17Z)-eicosatetraenoylcarnitine + CoA | cytosol | 2.3.1.21 | CPT1A or CPT1B | -
HMR_2720 | (5Z,8Z,11Z,14Z,17Z)-eicosapentaenoyl-CoA + L-carnitine ⇌ (5Z,8Z,11Z,14Z,17Z)-eicosapentaenoylcarnitine + CoA | cytosol | 2.3.1.21 | CPT1A or CPT1B | -
HMR_2726 | (7Z,10Z,13Z,16Z,19Z)-docosapentaenoyl-CoA + L-carnitine ⇌ (7Z,10Z,13Z,16Z,19Z)-docosapentaenoylcarnitine + CoA | cytosol | 2.3.1.21 | CPT1A or CPT1B | -
HMR_2730 | (4Z,7Z,10Z,13Z,16Z,19Z)-docosahexaenoyl-CoA + L-carnitine ⇌ CoA + docosahexaenoylcarnitine | cytosol | 2.3.1.21 | CPT1A or CPT1B | -
Carnitine O-Palmitoyltransferase | (11Z,14Z,17Z)-eicosatrienoyl-CoA + L-carnitine ⇌ (11Z,14Z,17Z)-eicosatrienoylcarnitine + CoA | cytosol | 2.3.1.21 | CPT1A or CPT1B | -
Carnitine O-Palmitoyltransferase | 13,16,19-docosatrienoyl-CoA + L-carnitine ⇌ 13,16,19-docosatrienoylcarnitine + CoA | cytosol | 2.3.1.21 | CPT1A or CPT1B | -
Carnitine O-Palmitoyltransferase | 10,13,16,19-docosatetraenoyl-CoA + L-carnitine ⇌ 10,13,16,19-docosatetraenoylcarnitine + CoA | cytosol | 2.3.1.21 | CPT1A or CPT1B | -
HMR_2742 | CoA + linoleic-carnitine ⇌ L-carnitine + linoleoyl-CoA | cytosol | 2.3.1.21 | CPT1A or CPT1B | 1735445, 1988962, 2355017, 6361812, 7892212
HMR_2746 | CoA + gamma-linolenoylcarnitine ⇌ gamma-linolenoyl-CoA + L-carnitine | cytosol | 2.3.1.21 | CPT1A or CPT1B | -
HMR_2752 | CoA + eicosatrienoylcarnitine ⇌ dihomo-gamma-linolenoyl-CoA + L-carnitine | cytosol | 2.3.1.21 | CPT1A or CPT1B | -
HMR_2755 | arachidonyl-carnitine + CoA ⇌ arachidonyl-CoA + L-carnitine | cytosol | 2.3.1.21 | CPT1A or CPT1B | 1735445, 1988962, 2355017, 6361812, 7892212
HMR_2759 | (7Z,10Z,13Z,16Z)-docosatetraenoyl-CoA + L-carnitine ⇌ CoA + ocosatetraenoylcarnitine | cytosol | 2.3.1.21 | CPT1A or CPT1B | -
HMR_2762 | (4Z,7Z,10Z,13Z,16Z)-docosapentaenoyl-CoA + L-carnitine ⇌ (4Z,7Z,10Z,13Z,16Z)-docosapentaenoylcarnitine + CoA | cytosol | 2.3.1.21 | CPT1A or CPT1B | -
Carnitine O-Palmitoyltransferase | (11Z,14Z)-eicosadienoyl-CoA + L-carnitine ⇌ CoA + eicosadienoylcarnitine | cytosol | 2.3.1.21 | CPT1A or CPT1B | -
Carnitine O-Palmitoyltransferase | (13Z,16Z)-docosadienoyl-CoA + L-carnitine ⇌ (13Z,16Z)-docosadienoylcarnitine + CoA + H+ | cytosol | 2.3.1.21 | CPT1A or CPT1B | -
Carnitine O-Palmitoyltransferase | 10,13,16-docosatrienoyl-CoA + L-carnitine ⇌ 10,13,16-docosatrienoylcarnitine + CoA | cytosol | 2.3.1.21 | CPT1A or CPT1B | -
HMR_2877 | 12,15,18,21-tetracosatetraenoyl-CoA + L-carnitine ⇌ 12,15,18,21-tetracosatetraenoylcarnitine + CoA | cytosol | 2.3.1.21 | CPT1A or CPT1B | -
HMR_3032 | CoA + L-octanoylcarnitine ⇌ L-carnitine + octanoyl-CoA | cytosol | 2.3.1.21 | CPT1A or CPT1B | 1735445, 1988962, 2355017, 6361812, 7892212

Genes: CPT1A, CPT1B